One subsystem of AGORA2 Escherichia coli O157 H7 str H093800014, a genome-scale metabolic model of Escherichia coli O157 H7 str H093800014, version 2.01: 8 reactions and 14 genes.

- L-3-Cyanoalanine + L-glutamate + H+ ⇌ gamma-Glutamyl-beta-cyanoalanine + H2O in the cytosol. (5-Glutamyl)-peptide:amino-acid 5-glutamyltransferase (EC 2.3.2.2), encoded by QZ19_RS02080.
- L-3-Cyanoalanine + L-glutamate + 2 H+ → gamma-Glutamyl-3-aminopropiononitrile + CO2 + H2O in the cytosol. (5-Glutamyl)-peptide:amino-acid 5-glutamyltransferase (EC 2.3.2.2), encoded by QZ19_RS02080.
- L-cysteinylglycine + H2O → L-cysteine + Glycine in the cytosol. Alanyl Aminopeptidase (Cys-Gly) (EC 3.4.11.1, 3.4.11.2, 3.4.11.23, 3.4.13.-, 3.4.13.18), encoded by QZ19_RS01365 or QZ19_RS04160 or QZ19_RS21325 or QZ19_RS09040 or QZ19_RS15865 or (QZ19_RS08470 or QZ19_RS08475) or QZ19_RS09680 or (QZ19_RS08470 or QZ19_RS08475 or QZ19_RS00085).
- ATP + L-cysteine + L-glutamate → ADP + gamma-L-Glutamyl-L-cysteine + H+ + phosphate in the cytosol. Gamma-Glutamylcysteine Synthetase (EC 6.3.2.2), encoded by QZ19_RS05745.
- ATP + gamma-L-Glutamyl-L-cysteine + Glycine → ADP + Reduced glutathione + H+ + phosphate in the cytosol. Glutathione Synthetase (EC 6.3.2.3), encoded by QZ19_RS19075.
- 2 Reduced glutathione + Hydrogen peroxide → Oxidized glutathione + 2 H2O in the cytosol. Glutathione Peroxidase (EC 1.11.1.9), encoded by QZ19_RS13125.
- 2 Reduced glutathione + NADP+ ⇌ Oxidized glutathione + H+ + NADPH in the cytosol. glutathione disulfide reductase (EC 1.8.1.7), encoded by QZ19_RS02490.
- L-cysteinylglycine + L-glutamate → Reduced glutathione + H2O in the cytosol. Gamma-glutamyltransferase (EC 2.3.2.2), encoded by QZ19_RS02080.

Genes: QZ19_RS02080, QZ19_RS01365, QZ19_RS04160, QZ19_RS21325, QZ19_RS09040, QZ19_RS15865, QZ19_RS08470, QZ19_RS08475, QZ19_RS09680, QZ19_RS00085, QZ19_RS05745, QZ19_RS13125, QZ19_RS02490, QZ19_RS19075

Subsystem: Glutathione metabolism